De Novo Triacylglycerol Biosynthesis TG(16:1(9Z)/18:1(9Z)/20:2(11Z,14Z)) (SMP0089564, PW090584)

Organism: Rattus norvegicus
Category: Metabolic

Steps:
1. NADH + Dihydroxyacetone phosphate + Hydrogen Ion => NAD + Glycerol 3-phosphate; catalyst: Glycerol-3-phosphate dehydrogenase [NAD(+)], cytoplasmic (Gpd1l)
2. Palmitoleyl-CoA + Glycerol 3-phosphate => Coenzyme A + LPA(16:1(9Z)/0:0); catalyst: Glycerol-3-phosphate acyltransferase 2, mitochondrial (Gpat2)
3. Transport: LPA(16:1(9Z)/0:0) [Mitochondrial Outer Membrane] => LPA(16:1(9Z)/0:0) [Endoplasmic Reticulum Membrane]
4. LPA(16:1(9Z)/0:0) + Oleoyl-CoA => Coenzyme A + PA(16:1(9Z)/18:1(9Z)); catalyst: 1-acylglycerol-3-phosphate O-acyltransferase 1
5. PA(16:1(9Z)/18:1(9Z)) + Water => DG(16:1(9Z)/18:1(9Z)/0:0) + Phosphate; catalyst: Lipin 2
6. DG(16:1(9Z)/18:1(9Z)/0:0) + Eicosadienoyl-CoA => Coenzyme A + TG(16:1(9Z)/18:1(9Z)/20:2(11Z,14Z)); catalyst: Diacylglycerol O-acyltransferase (Dgat1)

Linked pathways:
Glycolysis via Dihydroxyacetone phosphate

Proteins:
Glycerol-3-phosphate dehydrogenase [NAD(+)] (Gpd1l, D3ZAP9); Glycerol-3-phosphate acyltransferase 2, mitochondrial (Gpat2, D3ZI76); 1-acylglycerol-3-phosphate O-acyltransferase 1; Lipin 2; Diacylglycerol O-acyltransferase 1 (Dgat1, Q9ERM3)

Metabolites:
Coenzyme A; DG(16:1(9Z)/18:1(9Z)/0:0); Dihydroxyacetone phosphate; Eicosadienoyl-CoA; Glycerol 3-phosphate; Hydrogen Ion; LPA(16:1(9Z)/0:0); NAD; NADH; Oleoyl-CoA; PA(16:1(9Z)/18:1(9Z)); Palmitoleyl-CoA; Phosphate; TG(16:1(9Z)/18:1(9Z)/20:2(11Z,14Z)); Water

Summary:
A triglyceride (TG, triacylglycerol, TAG, or triacylglyceride) is an ester derived from glycerol and three fatty acids. Triglycerides are the main constituents of body fat in humans and other animals, as well as vegetable fat. They are also present in the blood to enable the bidirectional transference of adipose fat and blood glucose from the liver, and are a major component of human skin oils (Wikipedia). De novo biosynthesis of triglycerides is also known as the phosphatidic acid pathway, and it is mainly associated with the liver and adipose tissue. All membrane-localized enzymes are coloured dark green in the image. First, dihydroxyacetone phosphate (or glycerone phosphate) from glycolysis is used by the cytosolic enzyme glycerol-3-phosphate dehydrogenase [NAD(+)] to synthesize sn-glycerol 3-phosphate. Second, the mitochondrial outer membrane enzyme glycerol-3-phosphate acyltransferase esterifies an acyl-group to the sn-1 position of sn-glycerol 3-phosphate to form 1-acyl-sn-glycerol 3-phosphate (lysophosphatidic acid or LPA). The next three steps are localized to the endoplasmic reticulum membrane. The enzyme 1-acyl-sn-glycerol-3-phosphate acyltransferase converts LPA into phosphatidic acid (1,2-diacyl-sn-glycerol 3-phosphate) by esterifying an acyl-group to the sn-2 position of the glycerol backbone. Next, magnesium-dependent phosphatidate phosphatase catalyzes the conversion of phosphatidic acid into diacylglycerol. Last, the enzyme diacylglycerol O-acyltransferase synthesizes triacylglycerol from diacylglycerol and a fatty acyl-CoA.